One subsystem of bin_007 (David-Lee86/min-com-choc), a genome-scale metabolic model of an organism or community that the file does not name: 5 reactions and 4 genes.

1. Nicotinate-nucleotide:dimethylbenzimidazole
   β-nicotinate D-ribonucleotide + 5,6-dimethylbenzimidazole => α-ribazole 5'-phosphate + nicotinate + H+  (cytosol)
   Genes: bin_007_contig28_231627_232592_+

2. CobS
   adenosylcobinamide-GDP + α-ribazole 5'-phosphate => adenosylcobalamin 5'-phosphate + GMP + H+  (cytosol)
   Genes: bin_007_contig28_233073_233804_+

3. CobC
   adenosylcobalamin 5'-phosphate + H2O => adenosylcobalamin + phosphate  (cytosol)
   Genes: bin_007_contig28_232369_233076_+

4. Adenosyl cobinamide kinase
   adenosylcobinamide + ATP => H+ + adenosyl-cobinamide phosphate + ADP  (cytosol)
   Genes: bin_007_contig28_230968_231492_+

5. Adenosyl cobinamide phosphate guanyltransferase
   H+ + adenosyl-cobinamide phosphate + GTP => adenosylcobinamide-GDP + diphosphate  (cytosol)
   Genes: bin_007_contig28_230968_231492_+

Genes: bin_007_contig28_231627_232592_+, bin_007_contig28_230968_231492_+, bin_007_contig28_233073_233804_+, bin_007_contig28_232369_233076_+

Subsystem: superpathway of adenosylcobalamin salvage from cobinamide I